Cardiolipin Biosynthesis CL(22:5(7Z,10Z,13Z,16Z,19Z)/18:2(9Z,12Z)/18:2(9Z,12Z)/14:0) (SMP0243474)

Organism: Homo sapiens
Category: Metabolite Pathway / Metabolic

Description:
Cardiolipin (CL) is an important component of the inner mitochondrial membrane where it constitutes about 20% of the total lipid composition. It is essential for the optimal function of numerous enzymes that are involved in mitochondrial energy metabolism (Wikipedia). Cardiolipin biosynthesis occurs mainly in the mitochondria, but there also exists an alternative synthesis route for CDP-diacylglycerol that takes place in the endoplasmic reticulum. This second route may supplement this pathway. All membrane-localized enzymes are coloured dark green in the image. First, dihydroxyacetone phosphate (or glycerone phosphate) from glycolysis is used by the cytosolic enzyme glycerol-3-phosphate dehydrogenase [NAD(+)] to synthesize sn-glycerol 3-phosphate. Second, the mitochondrial outer membrane enzyme glycerol-3-phosphate acyltransferase esterifies an acyl-group to the sn-1 position of sn-glycerol 3-phosphate to form 1-acyl-sn-glycerol 3-phosphate (lysophosphatidic acid or LPA). Third, the enzyme 1-acyl-sn-glycerol-3-phosphate acyltransferase converts LPA into phosphatidic acid (PA or 1,2-diacyl-sn-glycerol 3-phosphate) by esterifying an acyl-group to the sn-2 position of the glycerol backbone. PA is then transferred to the inner mitochondrial membrane to continue cardiolipin synthesis. Fourth, magnesium-dependent phosphatidate cytidylyltransferase catalyzes the conversion of PA into CDP-diacylglycerol. Fifth, CDP-diacylglycerol--glycerol-3-phosphate 3-phosphatidyltransferase synthesizes phosphatidylglycerophosphate (PGP). Sixth, phosphatidylglycerophosphatase and protein-tyrosine phosphatase dephosphorylates PGP to form phosphatidylglycerol (PG). Last, cardiolipin synthase catalyzes the synthesis of cardiolipin by transferring a phosphatidyl group from a second CDP-diacylglycerol to PG. It requires a divalent metal cation cofactor.

Proteins:
Glycerol-3-phosphate dehydrogenase [NAD(+)], cytoplasmic (GPD1, P21695); 1-Acyl-sn-glycerol-3-phosphate acyltransferase epsilon (AGPAT5, Q9NUQ2); Phosphatidate cytidylyltransferase 2 (CDS2, O95674); CDP-diacylglycerol--glycerol-3-phosphate 3-phosphatidyltransferase, mitochondrial (PGS1, Q32NB8); Phosphatidylglycerophosphatase and protein-tyrosine phosphatase 1 (PTPMT1, Q8WUK0); Cardiolipin synthase (CRLS1, Q9UJA2); Glycerol-3-phosphate acyltransferase

Genes in the diagram:
GPAM

Metabolites:
CDP-DG(22:5(7Z,10Z,13Z,16Z,19Z)/18:2(9Z,12Z)); Clupanodonoyl-CoA; Coenzyme A; Cytidine monophosphate; Cytidine triphosphate; Dihydroxyacetone phosphate; Glycerol 3-phosphate; Hydrogen Ion; Linoleoyl-CoA; LysoPA(22:5(7Z,10Z,13Z,16Z,19Z)/0:0); NAD; NADH; PA(22:5(7Z,10Z,13Z,16Z,19Z)/18:2(9Z,12Z)); PG(16:0/16:0); PGP(22:5(7Z,10Z,13Z,16Z,19Z)/18:2(9Z,12Z)); Phosphate; Pyrophosphate; Water

Reactions among these elements:
1. Dihydroxyacetone phosphate + NADH => Glycerol 3-phosphate + NAD; catalyst: Glycerol-3-phosphate dehydrogenase [NAD(+)], cytoplasmic (GPD1)
2. Clupanodonoyl-CoA + Glycerol 3-phosphate => Coenzyme A + LysoPA(22:5(7Z,10Z,13Z,16Z,19Z)/0:0); catalyst: Glycerol-3-phosphate acyltransferase (GPAM)
3. LysoPA(22:5(7Z,10Z,13Z,16Z,19Z)/0:0) + Linoleoyl-CoA => PA(22:5(7Z,10Z,13Z,16Z,19Z)/18:2(9Z,12Z)) + Coenzyme A; catalyst: 1-Acyl-sn-glycerol-3-phosphate acyltransferase epsilon (AGPAT5)
4. Cytidine triphosphate + PA(22:5(7Z,10Z,13Z,16Z,19Z)/18:2(9Z,12Z)) => Pyrophosphate + CDP-DG(22:5(7Z,10Z,13Z,16Z,19Z)/18:2(9Z,12Z)); catalyst: Phosphatidate cytidylyltransferase 2 (CDS2)
5. CDP-DG(22:5(7Z,10Z,13Z,16Z,19Z)/18:2(9Z,12Z)) + Glycerol 3-phosphate => PGP(22:5(7Z,10Z,13Z,16Z,19Z)/18:2(9Z,12Z)) + Cytidine monophosphate; catalyst: CDP-diacylglycerol--glycerol-3-phosphate 3-phosphatidyltransferase, mitochondrial (PGS1)

References:
PMID 16678169, PMID 21173190, PMID 22409430, PMID 18238778, PMID 16460752, PMID 24549054, PMID 7772607, PMID 14702039, PMID 17974005